Lactobacillus aviarius strain UMNLAv13 (Tjmoutinho/Lactobacillus): Reactions with no subsystem (part 2 of 2)
Organism: Ligilactobacillus aviarius
280 reactions and 174 genes.

- NADPH + H+ + 4-methyl-3-oxo-hexanoyl-ACP -> NADP + 4-methyl-3-hydroxy-hexanoyl-ACP in the cytosol. 4-methyl-3-oxo-hexanoyl-ACP:NADP+ oxidoreductase (EC 1.1.1.0), no gene assigned.
- 4-methyl-3-hydroxy-hexanoyl-ACP -> H2O + 4-methyl-trans-hex-2-enoyl-ACP in the cytosol. 4-methyl-3-hydroxy-hexanoyl-ACP hydro-lyase (EC 4.2.1.0), no gene assigned.
- NADH + H+ + 4-methyl-trans-hex-2-enoyl-ACP -> NAD + 4-methyl-hexanoyl-ACP in the cytosol. 4-methyl-trans-hex-2-enoyl-ACP:NAD+ oxidoreductase (A-specific) (EC 1.3.1.0), encoded by 1606__SBML_DOT=SBML_DOT__peg_._1276.
- Malonyl-acyl-carrierprotein- + 4-methyl-hexanoyl-ACP -> CO2 + ACP + 6-methyl-3-oxo-octanoyl-ACP in the cytosol. 4-methyl-hexanoyl-ACP:malonyl-[acyl-carrier-protein] C-acyltransferase (decarboxylating) (EC 2.3.1.0), encoded by (1606__SBML_DOT=SBML_DOT__peg_._1266 or 1606__SBML_DOT=SBML_DOT__peg_._598) and 1606__SBML_DOT=SBML_DOT__peg_._1270.
- NADPH + H+ + 6-methyl-3-oxo-octanoyl-ACP -> NADP + 6-methyl-3-hydroxy-octanoyl-ACP in the cytosol. 6-methyl-3-oxo-octanoyl-ACP:NADP+ oxidoreductase (EC 1.1.1.0), no gene assigned.
- 6-methyl-3-hydroxy-octanoyl-ACP -> H2O + 6-methyl-trans-oct-2-enoyl-ACP in the cytosol. 6-methyl-3-hydroxy-octanoyl-ACP hydro-lyase (EC 4.2.1.0), no gene assigned.
- NADH + H+ + 6-methyl-trans-oct-2-enoyl-ACP -> NAD + 6-methyl-octanoyl-ACP in the cytosol. 6-methyl-trans-oct-2-enoyl-ACP:NAD+ oxidoreductase (A-specific) (EC 1.3.1.0), encoded by 1606__SBML_DOT=SBML_DOT__peg_._1276.
- Malonyl-acyl-carrierprotein- + 6-methyl-octanoyl-ACP -> CO2 + ACP + 8-methyl-3-oxo-decanoyl-ACP in the cytosol. 6-methyl-octanoyl-ACP:malonyl-[acyl-carrier-protein] C-acyltransferase (decarboxylating) (EC 2.3.1.0), encoded by (1606__SBML_DOT=SBML_DOT__peg_._1266 or 1606__SBML_DOT=SBML_DOT__peg_._598) and 1606__SBML_DOT=SBML_DOT__peg_._1270.
- NADPH + H+ + 8-methyl-3-oxo-decanoyl-ACP -> NADP + 8-methyl-3-hydroxy-decanoyl-ACP in the cytosol. 8-methyl-3-oxo-decanoyl-ACP:NADP+ oxidoreductase (EC 1.1.1.0), no gene assigned.
- 8-methyl-3-hydroxy-decanoyl-ACP -> H2O + 8-methyl-trans-dec-2-enoyl-ACP in the cytosol. 8-methyl-3-hydroxy-decanoyl-ACP hydro-lyase (EC 4.2.1.0), no gene assigned.
- NADH + H+ + 8-methyl-trans-dec-2-enoyl-ACP -> NAD + 8-methyl-decanoyl-ACP in the cytosol. 8-methyl-trans-dec-2-enoyl-ACP:NAD+ oxidoreductase (A-specific) (EC 1.3.1.0), encoded by 1606__SBML_DOT=SBML_DOT__peg_._1276.
- Malonyl-acyl-carrierprotein- + 8-methyl-decanoyl-ACP -> CO2 + ACP + 10-methyl-3-oxo-dodecanoyl-ACP in the cytosol. 8-methyl-decanoyl-ACP:malonyl-[acyl-carrier-protein] C-acyltransferase (decarboxylating) (EC 2.3.1.0), encoded by (1606__SBML_DOT=SBML_DOT__peg_._1266 or 1606__SBML_DOT=SBML_DOT__peg_._598) and 1606__SBML_DOT=SBML_DOT__peg_._1270.
- NADPH + H+ + 10-methyl-3-oxo-dodecanoyl-ACP -> NADP + 10-methyl-3-hydroxy-dodecanoyl-ACP in the cytosol. 10-methyl-3-oxo-dodecanoyl-ACP:NADP+ oxidoreductase (EC 1.1.1.0), no gene assigned.
- 10-methyl-3-hydroxy-dodecanoyl-ACP -> H2O + 10-methyl-trans-dodec-2-enoyl-ACP in the cytosol. 10-methyl-3-hydroxy-dodecanoyl-ACP hydro-lyase (EC 4.2.1.0), no gene assigned.
- NADH + H+ + 10-methyl-trans-dodec-2-enoyl-ACP -> NAD + 10-methyl-dodecanoyl-ACP in the cytosol. 10-methyl-trans-dodec-2-enoyl-ACP:NAD+ oxidoreductase (A-specific) (EC 1.3.1.0), encoded by 1606__SBML_DOT=SBML_DOT__peg_._1276.
- Malonyl-acyl-carrierprotein- + 10-methyl-dodecanoyl-ACP -> CO2 + ACP + 12-methyl-3-oxo-tetra-decanoyl-ACP in the cytosol. 10-methyl-dodecanoyl-ACP:malonyl-[acyl-carrier-protein] C-acyltransferase (decarboxylating) (EC 2.3.1.0), encoded by (1606__SBML_DOT=SBML_DOT__peg_._1266 or 1606__SBML_DOT=SBML_DOT__peg_._598) and 1606__SBML_DOT=SBML_DOT__peg_._1270.
- NADPH + H+ + 12-methyl-3-oxo-tetra-decanoyl-ACP -> NADP + 12-methyl-3-hydroxy-tetra-decanoyl-ACP in the cytosol. 12-methyl-3-oxo-tetra-decanoyl-ACP:NADP+ oxidoreductase (EC 1.1.1.0), no gene assigned.
- 12-methyl-3-hydroxy-tetra-decanoyl-ACP -> H2O + 12-methyl-trans-tetra-dec-2-enoyl-ACP in the cytosol. 12-methyl-3-hydroxy-tetra-decanoyl-ACP hydro-lyase (EC 4.2.1.0), no gene assigned.
- NADH + H+ + 12-methyl-trans-tetra-dec-2-enoyl-ACP -> NAD + 12-methyl-tetra-decanoyl-ACP in the cytosol. 12-methyl-trans-tetra-dec-2-enoyl-ACP:NAD+ oxidoreductase (A-specific) (EC 1.3.1.0), encoded by 1606__SBML_DOT=SBML_DOT__peg_._1276.
- Malonyl-acyl-carrierprotein- + 12-methyl-tetra-decanoyl-ACP -> CO2 + ACP + 14-methyl-3-oxo-hexa-decanoyl-ACP in the cytosol. 12-methyl-tetra-decanoyl-ACP:malonyl-[acyl-carrier-protein] C-acyltransferase (decarboxylating) (EC 2.3.1.0), encoded by (1606__SBML_DOT=SBML_DOT__peg_._1266 or 1606__SBML_DOT=SBML_DOT__peg_._598) and 1606__SBML_DOT=SBML_DOT__peg_._1270.
- NADPH + H+ + 14-methyl-3-oxo-hexa-decanoyl-ACP -> NADP + 14-methyl-3-hydroxy-hexa-decanoyl-ACP in the cytosol. 14-methyl-3-oxo-hexa-decanoyl-ACP:NADP+ oxidoreductase (EC 1.1.1.0), no gene assigned.
- 14-methyl-3-hydroxy-hexa-decanoyl-ACP -> H2O + 14-methyl-trans-hexa-dec-2-enoyl-ACP in the cytosol. 14-methyl-3-hydroxy-hexa-decanoyl-ACP hydro-lyase (EC 4.2.1.0), no gene assigned.
- NADH + H+ + 14-methyl-trans-hexa-dec-2-enoyl-ACP -> NAD + 14-methyl-hexa-decanoyl-ACP in the cytosol. 14-methyl-trans-hexa-dec-2-enoyl-ACP:NAD+ oxidoreductase (A-specific) (EC 1.3.1.0), encoded by 1606__SBML_DOT=SBML_DOT__peg_._1276.
- -> DNA replication in the cytosol. DNA replication, encoded by (1606__SBML_DOT=SBML_DOT__peg_._1117 or 1606__SBML_DOT=SBML_DOT__peg_._1118) and 1606__SBML_DOT=SBML_DOT__peg_._1083 and 1606__SBML_DOT=SBML_DOT__peg_._1113 and 1606__SBML_DOT=SBML_DOT__peg_._1114 and 1606__SBML_DOT=SBML_DOT__peg_._1119 and 1606__SBML_DOT=SBML_DOT__peg_._1209 and 1606__SBML_DOT=SBML_DOT__peg_._1216 and 1606__SBML_DOT=SBML_DOT__peg_._1500 and 1606__SBML_DOT=SBML_DOT__peg_._1514 and 1606__SBML_DOT=SBML_DOT__peg_._1523 and 1606__SBML_DOT=SBML_DOT__peg_._1524 and 1606__SBML_DOT=SBML_DOT__peg_._236 and 1606__SBML_DOT=SBML_DOT__peg_._41 and 1606__SBML_DOT=SBML_DOT__peg_._42 and 1606__SBML_DOT=SBML_DOT__peg_._680 and 1606__SBML_DOT=SBML_DOT__peg_._876 and 1606__SBML_DOT=SBML_DOT__peg_._925 and 1606__SBML_DOT=SBML_DOT__peg_._939 and 1606__SBML_DOT=SBML_DOT__peg_._989.
- H2O + gly-asp-L <-> Glycine + L-Aspartate in the cytosol. aminopeptidase (EC 3.4.13.18), encoded by 1606__SBML_DOT=SBML_DOT__peg_._644.
- H2O + Gly-Phe <-> Glycine + L-Phenylalanine in the cytosol. Gly-Phe aminopeptidase (EC 3.4.11.2), encoded by 1606__SBML_DOT=SBML_DOT__peg_._644.
- H2O + L-alanylglycine <-> Glycine + L-Alanine in the cytosol. aminopeptidase (EC 3.4.13.18), encoded by 1606__SBML_DOT=SBML_DOT__peg_._644.
- H2O + Gly-Tyr <-> Glycine + L-Tyrosine in the cytosol. Gly-Try aminopeptidase (EC 3.4.11.2), encoded by 1606__SBML_DOT=SBML_DOT__peg_._644.
- H2O + Gly-Gln <-> Glycine + L-Glutamine in the cytosol. aminopeptidase (EC 3.4.13.18), encoded by 1606__SBML_DOT=SBML_DOT__peg_._644.
- H2O + Gly-Cys <-> Glycine + L-Cysteine in the cytosol. Gly-Cys aminopeptidase (EC 3.4.11.2), encoded by 1606__SBML_DOT=SBML_DOT__peg_._644.
- H2O + gly-glu-L <-> L-Glutamate + Glycine in the cytosol. methionyl aminopeptidase, encoded by 1606__SBML_DOT=SBML_DOT__peg_._644.
- ATP + L-Glutamate + 10-Formyltetrahydrofolate -> ADP + Phosphate + H+ + 10-Formyl-THF-L-glutamate in the cytosol. 10-Formyltetrahydrofolate:L-glutamate ligase (ADP-forming) (EC 6.3.2.12, 6.3.2.17), encoded by 1606__SBML_DOT=SBML_DOT__peg_._1244 and 1606__SBML_DOT=SBML_DOT__peg_._1244.
- H2O + ala-L-glu-L <-> L-Glutamate + L-Alanine in the cytosol. methionyl aminopeptidase, encoded by 1606__SBML_DOT=SBML_DOT__peg_._644.
- 2-Oxoglutarate + 4-Hydroxy-L-glutamate <-> L-Glutamate + 4-Hydroxy-2-oxoglutarate in the cytosol. 4-Hydroxy-L-glutamate:2-oxoglutarate aminotransferase (EC 2.6.1.23), encoded by 1606__SBML_DOT=SBML_DOT__peg_._1163.
- ATP + L-Glutamate + H+ <-> ADP + L-Glutamyl 1-phosphate in the cytosol. ATP:L-glutamate 1-phosphotransferase (EC 2.7.2.13), encoded by 1606__SBML_DOT=SBML_DOT__peg_._489.
- H2O + ala-L-Thr-L <-> L-Alanine + L-Threonine in the cytosol. methionyl aminopeptidase, encoded by 1606__SBML_DOT=SBML_DOT__peg_._644.
- H2O + Ala-Gln <-> L-Alanine + L-Glutamine in the cytosol. aminopeptidase (EC 3.4.13.18), encoded by 1606__SBML_DOT=SBML_DOT__peg_._644.
- H2O + ala-L-asp-L <-> L-Alanine + L-Aspartate in the cytosol. aminopeptidase (EC 3.4.13.18), encoded by 1606__SBML_DOT=SBML_DOT__peg_._644.
- H2O + Ala-His <-> L-Alanine + L-Histidine in the cytosol. aminopeptidase (EC 3.4.13.18), encoded by 1606__SBML_DOT=SBML_DOT__peg_._644.
- H2O + H+ + met-L-ala-L <-> L-Alanine + L-Methionine in the cytosol. methionyl aminopeptidase, encoded by 1606__SBML_DOT=SBML_DOT__peg_._644.
- H2O + Gly-Met <-> Glycine + L-Methionine in the cytosol. aminopeptidase (EC 3.4.13.18), encoded by 1606__SBML_DOT=SBML_DOT__peg_._644.
- H2O + Gly-Leu <-> Glycine + L-Leucine in the cytosol. Gly-Leu aminopeptidase (EC 3.4.11.2), encoded by 1606__SBML_DOT=SBML_DOT__peg_._644.
- H2O + Glycodeoxycholate <-> Glycine + Deoxycholate in the cytosol. Glycodeoxycholate amidohydrolase (EC 3.5.1.24), encoded by 1606__SBML_DOT=SBML_DOT__peg_._1081 or 1606__SBML_DOT=SBML_DOT__peg_._840.
- H2O + gly-asn-L <-> Glycine + L-Asparagine in the cytosol. methionyl aminopeptidase, encoded by 1606__SBML_DOT=SBML_DOT__peg_._644.
- H2O + Taurodeoxycholate <-> Taurine + Deoxycholate in the cytosol. Taurodeoxycholate amidohydrolase (EC 3.5.1.24), encoded by 1606__SBML_DOT=SBML_DOT__peg_._1081 or 1606__SBML_DOT=SBML_DOT__peg_._840.
- ATP + L-Tyrosine + L-Cysteine + 1-deoxy-D-xylulose5-phosphate -> H2O + CO2 + PPi + AMP + L-Alanine + 2 H+ + 4-Methyl-5--2-phosphoethyl-thiazole + 4-Hydroxy-benzylalcohol in the cytosol. thiazole phosphate synthesis, encoded by 1606__SBML_DOT=SBML_DOT__peg_._1145.
- ATP + H+ + ribose-5-phosphate <-> ADP + Ribose 1,5-bisphosphate in the cytosol. ATP:D-ribose-5-phosphate 1-phosphotransferase (EC 2.7.1.18), encoded by 1606__SBML_DOT=SBML_DOT__peg_._520.
- CTP + 1,2-diisohexadecanoyl-sn-glycerol 3-phosphate <-> PPi + H+ + CDP-1,2-diisohexadecanoylglycerol in the cytosol. isohexadecanoyl-phosphatidate cytidylyltransferase (EC 2.7.7.41), encoded by 1606__SBML_DOT=SBML_DOT__peg_._956.
- CMP-N-acetylneuraminate + GT1a <-> CMP + H+ + GQ1 in the cytosol. rxn03463 (EC 2.4.99.8), encoded by 1606__SBML_DOT=SBML_DOT__peg_._709.
- ATP + Nucleoside phosphate <-> ADP + NDP in the cytosol. ATP:nucleoside-phosphate phosphotransferase (EC 2.7.4.4), encoded by 1606__SBML_DOT=SBML_DOT__peg_._922.
- 24 ATP + 24 D-Alanine + Myristoyllipoteichoic acid (n=24), linked, unsubstituted -> 24 PPi + 24 AMP + 50 H+ + Myristoyllipoteichoic acid (n=24), linked, D-alanine substituted in the cytosol. myristoyl-lipoteichoic acid synthesis (n=24), unlinked, D-alanine substituted, encoded by 1606__SBML_DOT=SBML_DOT__peg_._907.
- CTP + 1,2-ditetradec-7-enoyl-sn-glycerol 3-phosphate <-> PPi + H+ + CDP-1,2-ditetradec-7-enoylglycerol in the cytosol. CDP-diacylglycerol synthetase (n-C14:1) (EC 2.7.7.41), encoded by 1606__SBML_DOT=SBML_DOT__peg_._956.
- CMP-N-acetylneuraminate + GD1a <-> CMP + H+ + GT1b in the cytosol. rxn03185 (EC 2.4.99.8), encoded by 1606__SBML_DOT=SBML_DOT__peg_._709.
- H+ + 2-Aryl-2-methylmalonate <-> CO2 + 2-Arylpropionate in the cytosol. 2-Aryl-2-methylmalonate carboxy-lyase (EC 4.1.1.76), encoded by 1606__SBML_DOT=SBML_DOT__peg_._108.
- ATP + Volemulose <-> ADP + Sedoheptulose 1-phosphate in the cytosol. ATP:sedoheptulose 1-phosphotransferase (EC 2.7.1.3), encoded by 1606__SBML_DOT=SBML_DOT__peg_._587.
- NADH + 2 H+ + Riboflavin <-> NAD + Reduced riboflavin in the cytosol. reduced-riboflavin:NAD+ oxidoreductase (EC 1.5.1.30, 1.5.1.41), encoded by 1606__SBML_DOT=SBML_DOT__peg_._706.
- NAD + TTP <-> NADP + H+ + dTDP in the cytosol. NAD kinase (dTTP) (EC 2.7.1.23), encoded by 1606__SBML_DOT=SBML_DOT__peg_._1197.
- H2O + gly-pro-L -> Glycine + L-Proline in the cytosol. methionyl aminopeptidase, encoded by 1606__SBML_DOT=SBML_DOT__peg_._644.
- CTP + 1,2-diisotetradecanoyl-sn-glycerol 3-phosphate <-> PPi + H+ + CDP-1,2-diisotetradecanoylglycerol in the cytosol. isotetradecanoyl-phosphatidate cytidylyltransferase (EC 2.7.7.41), encoded by 1606__SBML_DOT=SBML_DOT__peg_._956.
- L-Lactate + Ubiquinone-8 -> Pyruvate + Ubiquinol-8 in the cytosol. lactate oxidation (EC 1.1.2.3), encoded by 1606__SBML_DOT=SBML_DOT__peg_._723.
- H2O + H+ + Biuret <-> CO2 + NH3 + Urea in the cytosol. Biuret amidohydrolase (EC 3.5.1.84), encoded by 1606__SBML_DOT=SBML_DOT__peg_._1063 or 1606__SBML_DOT=SBML_DOT__peg_._668.
- 24 ATP + 24 D-Alanine + Isopentadecanoyllipoteichoic acid (n=24), linked, unsubstituted -> 24 PPi + 24 AMP + 48 H+ + Isopentadecanoyllipoteichoic acid (n=24), linked, D-alanine substituted in the cytosol. isopentadecanoyl-lipoteichoic acid synthesis (n=24), unlinked, D-alanine substituted, encoded by 1606__SBML_DOT=SBML_DOT__peg_._907.
- NADH + H+ + 14-methyl-trans-pentadec-2-enoyl-ACP -> NAD + 14-methyl-pentadecanoyl-ACP in the cytosol. 14-methyl-trans-pentadec-2-enoyl-ACP:NAD+ oxidoreductase (A-specific) (EC 1.3.1.0), encoded by 1606__SBML_DOT=SBML_DOT__peg_._1276.
- ATP + NH3 + Undecaprenyl-diphospho-N-acetylmuramoyl-(N-acetylglucosamine)-L-alanyl-D-glutamyl-L-lysyl-D-alanyl-D-alanine -> ADP + Phosphate + H+ + Undecaprenyl-diphospho-N-acetylmuramoyl-(N-acetylglucosamine)-L-alanyl-D-glutaminyl-L-lysyl-D-alanyl-D-alanine in the cytosol. Undecaprenyl-diphospho-N-acetylmuramoyl-(N-acetylglucosamine)- (EC 6.3.1.2), encoded by 1606__SBML_DOT=SBML_DOT__peg_._921.
- NADH + H+ + 10-methyl-trans-undec-2-enoyl-ACP -> NAD + 10-methyl-undecanoyl-ACP in the cytosol. 10-methyl-trans-undec-2-enoyl-ACP:NAD+ oxidoreductase (A-specific) (EC 1.3.1.0), encoded by 1606__SBML_DOT=SBML_DOT__peg_._1276.
- Malonyl-acyl-carrierprotein- + 10-methyl-undecanoyl-ACP -> CO2 + ACP + 12-methyl-3-oxo-tridecanoyl-ACP in the cytosol. 10-methyl-undecanoyl-ACP:malonyl-[acyl-carrier-protein] C-acyltransferase (decarboxylating) (EC 2.3.1.0), encoded by (1606__SBML_DOT=SBML_DOT__peg_._1266 or 1606__SBML_DOT=SBML_DOT__peg_._598) and 1606__SBML_DOT=SBML_DOT__peg_._1270.
- NADH + H+ + 6-methyl-trans-hept-2-enoyl-ACP -> NAD + 6-methyl-heptanoyl-ACP in the cytosol. 6-methyl-trans-hept-2-enoyl-ACP:NAD+ oxidoreductase (A-specific) (EC 1.3.1.0), encoded by 1606__SBML_DOT=SBML_DOT__peg_._1276.
- Malonyl-acyl-carrierprotein- + 6-methyl-heptanoyl-ACP -> CO2 + ACP + 8-methyl-3-oxo-nonanoyl-ACP in the cytosol. 6-methyl-heptanoyl-ACP:malonyl-[acyl-carrier-protein] C-acyltransferase (decarboxylating) (EC 2.3.1.0), encoded by (1606__SBML_DOT=SBML_DOT__peg_._1266 or 1606__SBML_DOT=SBML_DOT__peg_._598) and 1606__SBML_DOT=SBML_DOT__peg_._1270.
- H+ + dATP + GMP <-> GDP + dADP in the cytosol. guanylate kinase (GMP:dATP), encoded by 1606__SBML_DOT=SBML_DOT__peg_._922.
- -> RNA transcription in the cytosol. RNA transcription, encoded by 1606__SBML_DOT=SBML_DOT__peg_._1013 and 1606__SBML_DOT=SBML_DOT__peg_._1014 and 1606__SBML_DOT=SBML_DOT__peg_._1045 and 1606__SBML_DOT=SBML_DOT__peg_._1121 and 1606__SBML_DOT=SBML_DOT__peg_._23 and 1606__SBML_DOT=SBML_DOT__peg_._250 and 1606__SBML_DOT=SBML_DOT__peg_._251 and 1606__SBML_DOT=SBML_DOT__peg_._938 and 1606__SBML_DOT=SBML_DOT__peg_._973.
- H2O + 1-tetradec-7-enoyl-sn-glycerol 3-phosphate -> 2 H+ + Glycerol-3-phosphate + tetradecenoate in the cytosol. Lysophospholipase L1 (2-acylglycerophosphotidate, n-C14:1) (periplasm) (EC 3.1.1.5), encoded by 1606__SBML_DOT=SBML_DOT__peg_._405.
- CTP + 1,2-didodecanoyl-sn-glycerol 3-phosphate <-> PPi + H+ + CDP-1,2-didodecanoylglycerol in the cytosol. CDP-diacylglycerol synthetase (n-C12:0) (EC 2.7.7.41), encoded by 1606__SBML_DOT=SBML_DOT__peg_._956.
- alpha-D-Hexose 1-phosphate <-> alpha-D-Hexose 6-phosphate in the cytosol. alpha-D-Hexose 1-phosphate 1,6-phosphomutase (EC 5.4.2.2), encoded by 1606__SBML_DOT=SBML_DOT__peg_._288.
- 24 ATP + 24 D-Alanine + Isotetradecanoyllipoteichoic acid (n=24), linked, unsubstituted -> 24 PPi + 24 AMP + 48 H+ + Isotetradecanoyllipoteichoic acid (n=24), linked, D-alanine substituted in the cytosol. isotetradecanoyl-lipoteichoic acid synthesis (n=24), unlinked, D-alanine substituted, encoded by 1606__SBML_DOT=SBML_DOT__peg_._907.
- H2O + Ala-Leu -> L-Alanine + L-Leucine in the cytosol. aminopeptidase (EC 3.4.13.18), encoded by 1606__SBML_DOT=SBML_DOT__peg_._644.
- -> Protein biosynthesis in the cytosol. Protein biosynthesis, encoded by (1606__SBML_DOT=SBML_DOT__peg_._613 or 1606__SBML_DOT=SBML_DOT__peg_._912) and 1606__SBML_DOT=SBML_DOT__peg_._1016 and 1606__SBML_DOT=SBML_DOT__peg_._1017 and 1606__SBML_DOT=SBML_DOT__peg_._1019 and 1606__SBML_DOT=SBML_DOT__peg_._1020 and 1606__SBML_DOT=SBML_DOT__peg_._1021 and 1606__SBML_DOT=SBML_DOT__peg_._1022 and 1606__SBML_DOT=SBML_DOT__peg_._1023 and 1606__SBML_DOT=SBML_DOT__peg_._1024 and 1606__SBML_DOT=SBML_DOT__peg_._1025 and 1606__SBML_DOT=SBML_DOT__peg_._1026 and 1606__SBML_DOT=SBML_DOT__peg_._1027 and 1606__SBML_DOT=SBML_DOT__peg_._1028 and 1606__SBML_DOT=SBML_DOT__peg_._1029 and 1606__SBML_DOT=SBML_DOT__peg_._1030 and 1606__SBML_DOT=SBML_DOT__peg_._1031 and 1606__SBML_DOT=SBML_DOT__peg_._1032 and 1606__SBML_DOT=SBML_DOT__peg_._1033 and 1606__SBML_DOT=SBML_DOT__peg_._1034 and 1606__SBML_DOT=SBML_DOT__peg_._1035 and 1606__SBML_DOT=SBML_DOT__peg_._1036 and 1606__SBML_DOT=SBML_DOT__peg_._1037 and 1606__SBML_DOT=SBML_DOT__peg_._1038 and 1606__SBML_DOT=SBML_DOT__peg_._1042 and 1606__SBML_DOT=SBML_DOT__peg_._1043 and 1606__SBML_DOT=SBML_DOT__peg_._1044 and 1606__SBML_DOT=SBML_DOT__peg_._1046 and 1606__SBML_DOT=SBML_DOT__peg_._1051 and 1606__SBML_DOT=SBML_DOT__peg_._1052 and 1606__SBML_DOT=SBML_DOT__peg_._1086 and 1606__SBML_DOT=SBML_DOT__peg_._1087 and 1606__SBML_DOT=SBML_DOT__peg_._1088 and 1606__SBML_DOT=SBML_DOT__peg_._1141 and 1606__SBML_DOT=SBML_DOT__peg_._1239 and 1606__SBML_DOT=SBML_DOT__peg_._1243 and 1606__SBML_DOT=SBML_DOT__peg_._1281 and 1606__SBML_DOT=SBML_DOT__peg_._1375 and 1606__SBML_DOT=SBML_DOT__peg_._1541 and 1606__SBML_DOT=SBML_DOT__peg_._1546 and 1606__SBML_DOT=SBML_DOT__peg_._235 and 1606__SBML_DOT=SBML_DOT__peg_._237 and 1606__SBML_DOT=SBML_DOT__peg_._27 and 1606__SBML_DOT=SBML_DOT__peg_._28 and 1606__SBML_DOT=SBML_DOT__peg_._315 and 1606__SBML_DOT=SBML_DOT__peg_._349 and 1606__SBML_DOT=SBML_DOT__peg_._404 and 1606__SBML_DOT=SBML_DOT__peg_._475 and 1606__SBML_DOT=SBML_DOT__peg_._476 and 1606__SBML_DOT=SBML_DOT__peg_._487 and 1606__SBML_DOT=SBML_DOT__peg_._552 and 1606__SBML_DOT=SBML_DOT__peg_._570 and 1606__SBML_DOT=SBML_DOT__peg_._59 and 1606__SBML_DOT=SBML_DOT__peg_._608 and 1606__SBML_DOT=SBML_DOT__peg_._609 and 1606__SBML_DOT=SBML_DOT__peg_._619 and 1606__SBML_DOT=SBML_DOT__peg_._620 and 1606__SBML_DOT=SBML_DOT__peg_._650 and 1606__SBML_DOT=SBML_DOT__peg_._681 and 1606__SBML_DOT=SBML_DOT__peg_._682 and 1606__SBML_DOT=SBML_DOT__peg_._699 and 1606__SBML_DOT=SBML_DOT__peg_._701 and 1606__SBML_DOT=SBML_DOT__peg_._719 and 1606__SBML_DOT=SBML_DOT__peg_._838 and 1606__SBML_DOT=SBML_DOT__peg_._839 and 1606__SBML_DOT=SBML_DOT__peg_._856 and 1606__SBML_DOT=SBML_DOT__peg_._877 and 1606__SBML_DOT=SBML_DOT__peg_._879 and 1606__SBML_DOT=SBML_DOT__peg_._880 and 1606__SBML_DOT=SBML_DOT__peg_._889 and 1606__SBML_DOT=SBML_DOT__peg_._926 and 1606__SBML_DOT=SBML_DOT__peg_._932 and 1606__SBML_DOT=SBML_DOT__peg_._943 and 1606__SBML_DOT=SBML_DOT__peg_._947.
- CTP + 1,2-dihexadec-9-enoyl-sn-glycerol 3-phosphate <-> PPi + H+ + CDP-1,2-dihexadec-9-enoylglycerol in the cytosol. CDP-diacylglycerol synthetase (n-C16:1) (EC 2.7.7.41), encoded by 1606__SBML_DOT=SBML_DOT__peg_._956.
- CTP + 1,2-dianteisopentadecanoyl-sn-glycerol 3-phosphate <-> PPi + H+ + CDP-1,2-dianteisopentadecanoylglycerol in the cytosol. anteisopentadecanoyl-phosphatidate cytidylyltransferase (EC 2.7.7.41), encoded by 1606__SBML_DOT=SBML_DOT__peg_._956.
- H2O + 2-Acyl-sn-glycero-3-phosphoglycerol tetradec-7-enoyl -> H+ + Glycerophosphoglycerol + tetradecenoate in the cytosol. Lysophospholipase L2 (2-acylglycerophosphoglycerol, n-C14:1) (EC 3.1.1.5), encoded by 1606__SBML_DOT=SBML_DOT__peg_._405.
- 24 ATP + 24 D-Alanine + Palmitoyllipoteichoic acid (n=24), linked, unsubstituted -> 24 PPi + 24 AMP + 48 H+ + Palmitoyllipoteichoic acid (n=24), linked, D-alanine substituted in the cytosol. palmitoyl-lipoteichoic acid synthesis (n=24), unlinked, D-alanine substituted, encoded by 1606__SBML_DOT=SBML_DOT__peg_._907.
- 24 ATP + 24 D-Alanine + Isohexadecanoyllipoteichoic acid (n=24), linked, unsubstituted -> 24 PPi + 24 AMP + 48 H+ + Isohexadecanoyllipoteichoic acid (n=24), linked, D-alanine substituted in the cytosol. isohexadecanoyl-lipoteichoic acid synthesis (n=24), unlinked, D-alanine substituted, encoded by 1606__SBML_DOT=SBML_DOT__peg_._907.
- UDP-glucosamine <-> UDP-galactosamine in the cytosol. UDPglucosamine 4-epimerase (EC 5.1.3.16), encoded by 1606__SBML_DOT=SBML_DOT__peg_._100 or 1606__SBML_DOT=SBML_DOT__peg_._1167 or 1606__SBML_DOT=SBML_DOT__peg_._194 or 1606__SBML_DOT=SBML_DOT__peg_._80 or 1606__SBML_DOT=SBML_DOT__peg_._98.
- H2O + Arbutin-6P <-> D-glucose-6-phosphate + Quinol in the cytosol. Arbutin 6-phosphate glucohydrolase (EC 3.2.1.86), encoded by 1606__SBML_DOT=SBML_DOT__peg_._224.
- D-glucose-6-phosphate <-> D-fructose-6-phosphate in the cytosol. D-glucose-6-phosphate aldose-ketose-isomerase (EC 5.3.1.9), encoded by 1606__SBML_DOT=SBML_DOT__peg_._378.
- ITP + D-fructose-6-phosphate <-> H+ + IDP + D-fructose-1,6-bisphosphate in the cytosol. ITP:D-fructose-6-phosphate 1-phosphotransferase (EC 2.7.1.11), encoded by 1606__SBML_DOT=SBML_DOT__peg_._303 or 1606__SBML_DOT=SBML_DOT__peg_._853.
- UTP + D-fructose-6-phosphate <-> UDP + H+ + D-fructose-1,6-bisphosphate in the cytosol. UTP:D-fructose-6-phosphate 1-phosphotransferase (EC 2.7.1.11), encoded by 1606__SBML_DOT=SBML_DOT__peg_._303 or 1606__SBML_DOT=SBML_DOT__peg_._853.
- ADP + D-fructose-6-phosphate <-> AMP + 2 H+ + D-fructose-1,6-bisphosphate in the cytosol. ADP:D-fructose-6-phosphate 1-phosphotransferase (EC 2.7.1.146), encoded by 1606__SBML_DOT=SBML_DOT__peg_._386 or 1606__SBML_DOT=SBML_DOT__peg_._660.
- CTP + D-fructose-6-phosphate <-> H+ + CDP + D-fructose-1,6-bisphosphate in the cytosol. CTP:D-fructose-6-phosphate 1-phosphotransferase (EC 2.7.1.11), encoded by 1606__SBML_DOT=SBML_DOT__peg_._303 or 1606__SBML_DOT=SBML_DOT__peg_._853.
- ATP + D-Fructose <-> ADP + H+ + D-fructose-6-phosphate in the cytosol. ATP:D-fructose 6-phosphotransferase (EC 2.7.1.1, 2.7.1.4), encoded by 1606__SBML_DOT=SBML_DOT__peg_._794.
- D-mannose-6-phosphate <-> D-fructose-6-phosphate in the cytosol. D-mannose-6-phosphate aldose-ketose-isomerase (EC 5.3.1.8), encoded by 1606__SBML_DOT=SBML_DOT__peg_._1295.
- H2O + O-Acylcarnitine <-> Carboxylic acid + H+ + Carnitine in the cytosol. O-Acylcarnitine acylhydrolase (EC 3.1.1.28), encoded by 1606__SBML_DOT=SBML_DOT__peg_._1306.
- H2O + Amide <-> NH3 + Carboxylic acid in the cytosol. rxn07056 (EC 3.5.1.1, 3.5.1.12, 3.5.1.19), encoded by 1606__SBML_DOT=SBML_DOT__peg_._1382.
- H2O + Salicin-6P -> D-glucose-6-phosphate + Saligenin in the cytosol. 6-phospho-beta-glucosidase, encoded by 1606__SBML_DOT=SBML_DOT__peg_._224.
- hexadecanoyl-acp + Malonyl-acyl-carrierprotein- -> CO2 + ACP + 3-Oxooctodecanoyl-ACP in the cytosol. 3-Oxooctodecanoyl-ACP:malonyl-[acyl-carrier-protein] C-acyltransferase (decarboxylating) (EC 2.3.1.0), encoded by (1606__SBML_DOT=SBML_DOT__peg_._1266 or 1606__SBML_DOT=SBML_DOT__peg_._598) and 1606__SBML_DOT=SBML_DOT__peg_._1270.
- H2O + 5-Hydroxyisourate -> CO2 + H+ + (R)-Allantoin in the cytosol. rxn04132, no gene assigned.
- 24 ATP + 24 D-Alanine + Anteisopentadecanoyllipoteichoic acid (n=24), linked, unsubstituted -> 24 PPi + 24 AMP + 47 H+ + Anteisopentadecanoyllipoteichoic acid (n=24), linked, D-alanine substituted in the cytosol. anteisopentadecanoyl-lipoteichoic acid synthesis (n=24), unlinked, D-alanine substituted, encoded by 1606__SBML_DOT=SBML_DOT__peg_._907.
- H2O + 2-Acyl-sn-glycero-3-phosphoethanolamine tetradec-7-enoyl -> H+ + Glycerophosphoethanolamine + tetradecenoate in the cytosol. Lysophospholipase L2 (2-acylglycerophosphoethanolamine, n-C14:1) (EC 3.1.1.5), encoded by 1606__SBML_DOT=SBML_DOT__peg_._405.
- ATP + Protein histidine <-> ADP + H+ + Protein N-pros-phosphohistidine in the cytosol. ATP:protein-L-histidine N(pi)-phosphotransferase (EC 2.7.13.1), encoded by 1606__SBML_DOT=SBML_DOT__peg_._1123 or 1606__SBML_DOT=SBML_DOT__peg_._1495 or 1606__SBML_DOT=SBML_DOT__peg_._827.
- CTP + 1,2-dioctadec-11-enoyl-sn-glycerol 3-phosphate <-> PPi + H+ + CDP-1,2-dioctadec-11-enoylglycerol in the cytosol. CDP-diacylglycerol synthetase (n-C18:1) (EC 2.7.7.41), encoded by 1606__SBML_DOT=SBML_DOT__peg_._956.
- CMP-N-acetylneuraminate + GM2 <-> CMP + H+ + GD2 in the cytosol. rxn06750 (EC 2.4.99.8), encoded by 1606__SBML_DOT=SBML_DOT__peg_._709.
- H+ + Malonate -> CO2 + Acetate in the cytosol. malonate carboxy-lyase (biotin-independent/biotin-dependent) (EC 4.1.1.88, 4.1.1.89), encoded by (1606__SBML_DOT=SBML_DOT__peg_._10 or 1606__SBML_DOT=SBML_DOT__peg_._1098) and 1606__SBML_DOT=SBML_DOT__peg_._1099 and 1606__SBML_DOT=SBML_DOT__peg_._1100 and 1606__SBML_DOT=SBML_DOT__peg_._1100.
- CTP + 1,2-dihexadecanoyl-sn-glycerol 3-phosphate <-> PPi + H+ + CDP-1,2-dihexadecanoylglycerol in the cytosol. CDP-diacylglycerol synthetase (n-C16:0) (EC 2.7.7.41), encoded by 1606__SBML_DOT=SBML_DOT__peg_._956.
- NADH + H+ + 4-methyl-trans-pent-2-enoyl-ACP -> NAD + 4-methyl-pentanoyl-ACP in the cytosol. 4-methyl-trans-pent-2-enoyl-ACP:NAD+ oxidoreductase (A-specific) (EC 1.3.1.0), encoded by 1606__SBML_DOT=SBML_DOT__peg_._1276.
- Malonyl-acyl-carrierprotein- + 4-methyl-pentanoyl-ACP -> CO2 + ACP + 6-methyl-3-oxo-heptanoyl-ACP in the cytosol. 4-methyl-pentanoyl-ACP:malonyl-[acyl-carrier-protein] C-acyltransferase (decarboxylating) (EC 2.3.1.0), encoded by (1606__SBML_DOT=SBML_DOT__peg_._1266 or 1606__SBML_DOT=SBML_DOT__peg_._598) and 1606__SBML_DOT=SBML_DOT__peg_._1270.
- H+ + 2-Oxo acid <-> CO2 + RCHO in the cytosol. 2-oxo-acid carboxy-lyase (aldehyde-forming) (EC 4.1.1.1), encoded by 1606__SBML_DOT=SBML_DOT__peg_._225.
- NADH + H+ + 12-methyl-trans-tridec-2-enoyl-ACP -> NAD + 12-methyl-tridecanoyl-ACP in the cytosol. 12-methyl-trans-tridec-2-enoyl-ACP:NAD+ oxidoreductase (A-specific) (EC 1.3.1.0), encoded by 1606__SBML_DOT=SBML_DOT__peg_._1276.
- Malonyl-acyl-carrierprotein- + 12-methyl-tridecanoyl-ACP -> CO2 + ACP + 14-methyl-3-oxo-pentadecanoyl-ACP in the cytosol. 12-methyl-tridecanoyl-ACP:malonyl-[acyl-carrier-protein] C-acyltransferase (decarboxylating) (EC 2.3.1.0), encoded by (1606__SBML_DOT=SBML_DOT__peg_._1266 or 1606__SBML_DOT=SBML_DOT__peg_._598) and 1606__SBML_DOT=SBML_DOT__peg_._1270.
- Protein serine <-> [Protein]-D-serine in the cytosol. [Protein]-L-serine epimerase (EC 5.1.1.16), encoded by 1606__SBML_DOT=SBML_DOT__peg_._743.
- ADP + ribose-5-phosphate <-> Phosphate + ADPribose in the cytosol. ADP:D-ribose-5-phosphate adenylyltransferase (EC 2.7.7.35), encoded by 1606__SBML_DOT=SBML_DOT__peg_._183 or 1606__SBML_DOT=SBML_DOT__peg_._815.
- CMP-N-acetylneuraminate + alpha-N-Acetylneuraminyl-2,3-beta-D-galactosyl-R <-> CMP + H+ + alpha-N-Acetylneuraminyl-2,8-alpha-N-acetylneuraminyl-2,3-beta-D- galactosyl-R in the cytosol. CMP-N-acetylneuraminate:alpha-N-acetylneuraminyl-2,3-beta-D-galactoside alpha-2,8-N-acetylneuraminyltransferase (EC 2.4.99.8), encoded by 1606__SBML_DOT=SBML_DOT__peg_._709.
- H2O + H+ + L-2-Lysophosphatidylethanolamine -> Glycerophosphoethanolamine + ocdca in the cytosol. Lysophospholipase L1 (2-acylglycerophosphoethanolamine, n-C18:0) (periplasm) (EC 3.1.1.5), encoded by 1606__SBML_DOT=SBML_DOT__peg_._405.
- H2O + S-Methyl-3-phospho-1-thio-D-glycerate <-> Phosphate + H+ + S-Methyl-1-thio-D-glycerate in the cytosol. S-Methyl-3-phospho-1-thio-D-glycerate phosphohydrolase (EC 3.1.3.14), encoded by 1606__SBML_DOT=SBML_DOT__peg_._1165.
- 3-Lysolecithin <-> 2-Lysolecithin in the cytosol. Lysolecithin 2,3-acylmutase (EC 5.4.1.1), encoded by 1606__SBML_DOT=SBML_DOT__peg_._369 or 1606__SBML_DOT=SBML_DOT__peg_._503.
- CTP + 1,2-diisopentadecanoyl-sn-glycerol 3-phosphate <-> PPi + H+ + CDP-1,2-diisopentadecanoylglycerol in the cytosol. isopentadecanoyl-phosphatidate cytidylyltransferase (EC 2.7.7.41), encoded by 1606__SBML_DOT=SBML_DOT__peg_._956.
- NAD + Dihydrolipoamide <-> NADH + H+ + Lipoamide in the cytosol. Dihydrolipoamide:NAD+ oxidoreductase (EC 1.8.1.4), encoded by 1606__SBML_DOT=SBML_DOT__peg_._951.
- H2O + 2-tetradec-7-enoyl-sn-glycerol 3-phosphate -> 2 H+ + Glycerol-3-phosphate + tetradecenoate in the cytosol. Lysophospholipase L2 (2-acylglycerophosphotidate, n-C14:1) (EC 3.1.1.5), encoded by 1606__SBML_DOT=SBML_DOT__peg_._405.
- H2O + cellobiose 6-phoshate -> D-Glucose + D-glucose-6-phosphate in the cytosol. 6-phospho-beta-D-glucosyl-(1->4)-D-glucose 6-phosphoglucohydrolase (EC 3.2.1.86), encoded by 1606__SBML_DOT=SBML_DOT__peg_._224 or 1606__SBML_DOT=SBML_DOT__peg_._224.
- D-Glucose <-> D-Fructose in the cytosol. D-glucose aldose-ketose-isomerase (EC 5.3.1.5), encoded by 1606__SBML_DOT=SBML_DOT__peg_._378.
- NADH + H+ + 8-methyl-trans-non-2-enoyl-ACP -> NAD + 8-methyl-nonanoyl-ACP in the cytosol. 8-methyl-trans-non-2-enoyl-ACP:NAD+ oxidoreductase (A-specific) (EC 1.3.1.0), encoded by 1606__SBML_DOT=SBML_DOT__peg_._1276.
- Malonyl-acyl-carrierprotein- + 8-methyl-nonanoyl-ACP -> CO2 + ACP + 10-methyl-3-oxo-undecanoyl-ACP in the cytosol. 8-methyl-nonanoyl-ACP:malonyl-[acyl-carrier-protein] C-acyltransferase (decarboxylating) (EC 2.3.1.0), encoded by (1606__SBML_DOT=SBML_DOT__peg_._1266 or 1606__SBML_DOT=SBML_DOT__peg_._598) and 1606__SBML_DOT=SBML_DOT__peg_._1270.
- ATP + NH3 + Undecaprenyl-diphospho-N-acetylmuramoyl--N-acetylglucosamine-L-ala-D-glu-meso-2-6-diaminopimeloyl-D-ala-D-ala -> ADP + Phosphate + H+ + Undecaprenyl-diphospho-N-acetylmuramoyl-(N-acetylglucosamine)-L-alanyl-D-glutaminyl-meso-2,6-diaminopimeloyl-D-alanyl-D-alanine in the cytosol. Undecaprenyl-diphospho-N-acetylmuramoyl-(N-acetylglucosamine)- (EC 6.3.1.2), encoded by 1606__SBML_DOT=SBML_DOT__peg_._921.
- AMP + Triphosphate <-> ADP + PPi in the cytosol. adenylate kinase (Inorganic triphosphate), encoded by 1606__SBML_DOT=SBML_DOT__peg_._1040.
- H2O + 5-Hydroxyisourate -> CO2 + H+ + Allantoin in the cytosol. rxn04133, no gene assigned.
- H2O2 + trdrd -> 2 H2O + trdox in the cytosol. hydrogen peroxide reductase (thioredoxin) (EC 1.11.1.-), encoded by Thioredoxin.
- NADH + H+ + trans-Octodec-2-enoyl-ACP -> NAD + Octodecanoyl-ACP in the cytosol. trans-Octodec-2-enoyl-ACP:NAD+ oxidoreductase (A-specific) (EC 1.3.1.0), encoded by 1606__SBML_DOT=SBML_DOT__peg_._1276.
- CMP-N-acetylneuraminate + GM1 <-> CMP + H+ + GD1b in the cytosol. rxn06759 (EC 2.4.99.8), encoded by 1606__SBML_DOT=SBML_DOT__peg_._709.
- CTP + 1,2-ditetradecanoyl-sn-glycerol 3-phosphate <-> PPi + H+ + CDP-1,2-ditetradecanoylglycerol in the cytosol. CDP-diacylglycerol synthetase (n-C14:0) (EC 2.7.7.41), encoded by 1606__SBML_DOT=SBML_DOT__peg_._956.
- 2-Dehydropantoate <-> Formaldehyde + 3-Methyl-2-oxobutanoate in the cytosol. 2-dehydropantoate formaldehyde-lyase (3-methyl-2-oxobutanoate-forming) (EC 2.1.2.11, 4.1.2.12), encoded by 1606__SBML_DOT=SBML_DOT__peg_._449.
- O2 + 2 2-Octaprenylphenol -> 2 2-Octaprenyl-6-hydroxyphenol in the cytosol. 2-octaprenylphenol hydroxylase, no gene assigned.
- H2O + NAD + Squalene 2,3-oxide -> NADH + O2 + H+ + Supraene in the cytosol. Squalene epoxidase, endoplasmic reticular (NAD), no gene assigned.
- O2 + 2-Octaprenyl-6-methoxyphenol -> H2O + 2-Octaprenyl-6-methoxy-1,4-benzoquinone in the cytosol. 2-octaprenyl-6-methoxyphenol hydroxylase, no gene assigned.
- Isopentenyldiphosphate + all-trans-Hexaprenyl diphosphate -> PPi + H+ + all-trans-Heptaprenyl diphosphate in the cytosol. trans-hexaprenyltranstransferase (EC 2.5.1.-, 2.5.1.30), no gene assigned.
- Isopentenyldiphosphate + all-trans-Heptaprenyl diphosphate -> PPi + H+ + Farnesylfarnesylgeraniol in the cytosol. rxn12008 (EC 2.5.1.-), no gene assigned.
- 45 CDPglycerol + N-Acetyl-beta-D-mannosaminyl-1,4-N-acetyl-D- glucosaminyldiphosphoundecaprenol -> 45 CMP + 45 H+ + Prenol-45n teichoic acid in the cytosol. CDP-glycerol:poly(glycerophosphate) glycerophosphotransferase (EC 2.7.8.12), no gene assigned.
- 45 ATP + 45 D-Alanine + Prenol-45n teichoic acid -> 45 PPi + 45 AMP + 90 H+ + Prenol-45n teichoic acid-alanine substituted in the cytosol. D-alanine-poly(phosphoribitol) ligase (EC 6.1.1.13), encoded by 1606__SBML_DOT=SBML_DOT__peg_._904 and 1606__SBML_DOT=SBML_DOT__peg_._905 and 1606__SBML_DOT=SBML_DOT__peg_._907.
- 45 UDP-glucose + Prenol-45n teichoic acid -> 45 UDP + Prenol-45n teichoic acid-glucose substituted in the cytosol. Poly(glycerol-phosphate) alpha-glucosyltransferase (EC 2.4.1.52), no gene assigned.
- NAD + H+ + 2 Cob(I)yrinate diamide -> NADH + 2 Cob(II)yrinate diamide in the cytosol. cob(II)yrinic acid a,c-diamide reductase, no gene assigned.
- H2O + 30 UDP-glucose + 30 UDP-N-acetyl-D-galactosamine -> 30 UDP + 30 H+ + 30 UMP + tcam in the cytosol. TECA4S, no gene assigned.
- ATP + H2CO3 + Holo-[carboxylase] <-> ADP + Phosphate + H+ + Carboxybiotin-carboxyl-carrier protein in the cytosol. biotin-carboxyl-carrier-protein:carbon-dioxide ligase (ADP-forming) (EC 6.3.4.14), encoded by 1606__SBML_DOT=SBML_DOT__peg_._121 and 1606__SBML_DOT=SBML_DOT__peg_._1271 and 1606__SBML_DOT=SBML_DOT__peg_._1273.
- Acetyl-CoA + Carboxybiotin-carboxyl-carrier protein -> Malonyl-CoA + Holo-[carboxylase] in the cytosol. Acetyl-CoA:carbon-dioxide ligase (ADP-forming) (EC 6.4.1.2), encoded by 1606__SBML_DOT=SBML_DOT__peg_._1274 and 1606__SBML_DOT=SBML_DOT__peg_._1275.
- L-Lactate + Menaquinone 8 -> Pyruvate + Menaquinol 8 in the cytosol. L-Lactate dehydrogenase (menaquinone) (EC 1.1.2.3), encoded by 1606__SBML_DOT=SBML_DOT__peg_._723.
- S-Adenosyl-homocysteine + Cobalt-precorrin 3 -> S-Adenosyl-L-methionine + 2 H+ + Cobalt-precorrin 2 in the cytosol. Cobalt-precorrin-2 C(20)-methyltransferase (EC 2.1.1.151), no gene assigned.
- S-Adenosyl-L-methionine + 2-Demethylmenaquinone 8 -> S-Adenosyl-homocysteine + H+ + Menaquinone 8 in the cytosol. S-adenosylmethione:2-demethylmenaquinone methyltransferase, no gene assigned.
- CO2 + 2 S-Adenosyl-homocysteine + H+ + Cobalt-precorrin 8 -> 2 S-Adenosyl-L-methionine + Cobalt-precorrin 6B in the cytosol. precorrin-6Y C5,15-methyltransferase (decarboxylating) (EC 2.1.1.132), no gene assigned.
- S-Adenosyl-homocysteine + H+ + Menaquinone 7 -> S-Adenosyl-L-methionine + 2dmmq7 in the cytosol. S-adenosylmethione:2-demthylmenaquinone methyltransferase (menaquinone 7), no gene assigned.
- NADH + CO2 + PPi + H+ + 2dmmq7 -> NAD + 1-4-Dihydroxy-2-naphthoate + all-trans-Heptaprenyl diphosphate in the cytosol. 1,4-dihydroxy-2-naphthoate octaprenyltransferase, no gene assigned.
- S-Adenosyl-homocysteine + H+ + Acetaldehyde + Cobalt-precorrin 6 -> H2O + S-Adenosyl-L-methionine + Cobalt-precorrin 5 in the cytosol. precorrin-5 C1-methyltransferase (EC 2.1.1.-), no gene assigned.